Exchange and demand reactions in Listeria monocytogenes serotype 1/2a str. 08-6997
Subsystem of 1196184.3 (emmamglass/PATHGENN), a genome-scale metabolic model of Listeria monocytogenes serotype 1/2a str. 08-6997. It holds 51 reactions.

Boundary reactions, extracellular, both ways: L-Proline; L-Valine; Mg; Cl-; K+; Sulfate; PAN; Fe2+; Tetrathionate; Mn2+; L-Leucine; Nitrate; L-Phenylalanine; Nicotinamide; L-Tryptophan; BIOT; Ca2+; L-Tyrosine; L-Methionine; Deoxyuridine; Na+; Folate; Deoxyadenosine; Riboflavin; Co2+; Phosphate; Thiamin; L-Histidine; Pyridoxol; L-Glutamate; Thyminose; H2O; Trithionate; H+; Sulfite; methymenaquinol 7; Nitrite; Menaquinol 8; L-Alanine; L-Arginine; L-Asparagine; L-Aspartate; L-Cysteine; L-Glutamine; Glycine; L-Isoleucine; L-Lysine; L-Serine; L-Threonine; D-Glucose.
Boundary reactions, cytosol, leaves the system: Biomass.